One subsystem of Reduced_model_CF_ZeLa_P2_Bio147 (LewisLabUCSD/iCHO3K), a genome-scale metabolic model of an organism or community that the file does not name: 3 reactions and 2 genes.

- adenine + 5-phospho-alpha-d-ribose 1-diphosphate => amp c10h12n5o7p + diphosphate in the cytosol. adenine phosphoribosyltransferase (EC 2.4.2.7, 2.4.2.8), encoded by Aprt.
- 5-phospho-alpha-d-ribose 1-diphosphate + guanine => diphosphate + gmp c10h12n5o8p in the cytosol. guanine phosphoribosyltransferase (EC 2.4.2.22, 2.4.2.7, 2.4.2.8), encoded by Hprt1.
- 5-phospho-alpha-d-ribose 1-diphosphate + hypoxanthine => diphosphate + imp c10h11n4o8p in the cytosol. hypoxanthine phosphoribosyltransferase (Hypoxanthine) (EC 2.4.2.8), encoded by Hprt1.

Subsystem: NUCLEOTIDE SALVAGE PATHWAY